SRR9206222.asm1 (Gibbons-Lab/2021_microbiome_course_data): Aromatic Compound degradation
Organism: an organism or community that the file does not name
6 reactions and 4 genes.
The model file names no subsystems; reactions are grouped by the subsystem or pathway that their identifiers have in BiGG, VMH, KEGG or MetaCyc, so a group may be only a fragment of its pathway.

- ATP + Benzoate + Coenzyme A + 4 H+ → AMP + Benzoyl-CoA + Diphosphate in the cytosol. Benzoate CoA ligase (EC 6.2.1.25), encoded by k141_83_155. Rhea 10132, 10133; KEGG R01422; MetaNetX MNXR96223.
- Coenzyme A + 4 H+ + O-Succinylbenzoyl-CoA ⇌ Benzoyl-CoA + Succinyl-CoA in the cytosol. Benzoylsuccinyl-CoA thiolase, no gene assigned. MetaNetX MNXR96324.
- Benzoate + 4 H+ + Succinyl-CoA ⇌ Benzoyl-CoA + Succinate in the cytosol. Succinyl:benzoate CoA transferase, encoded by k141_91_290. MetaNetX MNXR104614.
- 4-Hydroxybenzoate + Succinyl-CoA ⇌ 4 hydroxybenoyl CoA + Succinate in the cytosol. Succinyl:4-hydroxybenzoate CoA transferase, encoded by k141_91_290. MetaNetX MNXR104615.
- 4-Hydroxybenzoate + ATP + Coenzyme A → 4 hydroxybenoyl CoA + AMP + Diphosphate in the cytosol. 4-hydroxybenzoate--coenzyme A ligase (EC 6.2.1.27), encoded by k141_83_155. Rhea 23116, 23117; KEGG R01300; MetaNetX MNXR96224.
- (Hydroxymethylphenyl)succinyl-CoA + Nicotinamide adenine dinucleotide ⇌ H+ + Nicotinamide adenine dinucleotide - reduced + O-Succinylbenzoyl-CoA in the cytosol. 2-[hydroxy(phenyl)methyl]-succinyl-CoA dehydrogenase, encoded by k141_66_37 and k141_91_317. MetaNetX MNXR100668.